BPE_RA11 (Devlin-Moyer/macaw): chorismate biosynthesis from 3-dehydroquinate
Organism: an organism or community that the file does not name
5 reactions and 5 genes.

1. dehydroquinate dehydratase;3-dehydroquinate dehydratase (3-DEHYDROQUINATE-DEHYDRATASE-RXN), EC 4.2.1.10
   3-dehydroquinate <=> 3-dehydroshikimate + H2O  (system)
   Genes: BP2998

2. shikimate dehydrogenase;shikimate 5-dehydrogenase (SHIKIMATE-5-DEHYDROGENASE-RXN), EC 1.1.1.25
   3-dehydroshikimate + NADPH + H+ => NADP+ + shikimate  (system)
   Genes: BP3004

3. shikimate kinase (SHIKIMATE-KINASE-RXN), EC 2.7.1.71
   ATP + shikimate <=> ADP + H+ + shikimate 3-phosphate  (system)
   Genes: BP3656

4. 3-phosphoshikimate 1-carboxyvinyltransferase;5-enolpyruvoylshikimate-3-phosphate synthase (2.5.1.19-RXN), EC 2.5.1.19
   phosphoenolpyruvate + shikimate 3-phosphate <=> 5-enolpyruvoyl-shikimate 3-phosphate + phosphate  (system)
   Genes: BP0948

5. chorismate synthase (CHORISMATE-SYNTHASE-RXN), EC 4.2.3.5
   5-enolpyruvoyl-shikimate 3-phosphate => chorismate + phosphate  (system)
   Genes: BP1462

Genes: BP0948, BP3656, BP2998, BP1462, BP3004